One subsystem of 2015_09_22 (marichards/methanococcus), a genome-scale metabolic model of an organism or community that the file does not name: 9 reactions and 6 genes.

1. quinolinate synthase, EC 2.5.1.72
   Iminoaspartate + Glycerone-phosphate -> H+ + 2 H2O + Phosphate + Quinolinate  (cytosol)
   Genes: mmp1242

2. Nicotinate-nucleotide:pyrophosphate phosphoribosyltransferase, EC 2.4.2.19
   2 H+ + Quinolinate + PRPP -> CO2 + PPi + Nicotinate ribonucleotide  (cytosol)
   Genes: mmp0877

3. ATP:nicotinamide-nucleotide adenylyltransferase, EC 2.7.7.1, 2.7.7.18
   ATP + Nicotinate ribonucleotide -> PPi + Deamido-NAD  (cytosol)

4. Deamino-NAD+:ammonia ligase (AMP-forming), EC 6.3.1.5
   ATP + NH3 + Deamido-NAD -> NAD + PPi + AMP  (cytosol)
   Genes: mmp1349

5. NAD kinase (dTTP), EC 2.7.1.23
   NAD + TTP <-> NADP + dTDP  (cytosol)
   Genes: mmp1489

6. ADPribose ribophosphohydrolase, EC 3.6.1.13
   H2O + ADPribose -> ribose-5-phosphate + AMP  (cytosol)
   Genes: mmp0339

7. ATP:nicotinamide-nucleotide adenylyltransferase, EC 2.7.7.1, 2.7.7.18
   ATP + Nicotinamide ribonucleotide <-> NAD + PPi  (cytosol)
   Genes: mmp1578

8. ATP:NAD+ 2'-phosphotransferase, EC 2.7.1.23
   NAD + ATP <-> NADP + ADP  (cytosol)
   Genes: mmp1489

9. Nicotinate D-ribonucleotide:pyrophosphate phosphoribosyltransferase, EC 2.4.2.11
   H+ + Niacin + PRPP -> PPi + Nicotinate ribonucleotide  (cytosol)

Subsystem: NAD/NADP Cofactor Biosynthesis